Biotin metabolism in Cutibacterium acnes TypeIA2 P acn17
Subsystem of AGORA2 Cutibacterium acnes TypeIA2 P acn17, a genome-scale metabolic model of Cutibacterium acnes TypeIA2 P acn17, version 2.01. It holds 8 reactions and 6 genes.

- L-alanine + H+ + Pimeloyl-CoA <-> 8-Amino-7-oxononanoate + CO2 + CoA in the cytosol. 8-amino-7-oxononanoate synthase (EC 2.3.1.47), no gene assigned.
- 8-Amino-7-oxononanoate + S-Adenosyl-L-methionine <-> S-Adenosyl-4-methylthio-2-oxobutanoate + 7,8-Diaminononanoate in the cytosol. adenosylmethionine-8-amino-7-oxononanoate transaminase (EC 2.6.1.62), encoded by 1114967.3.1009.peg.
- ATP + CO2 + 7,8-Diaminononanoate -> ADP + Dethiobiotin + 3 H+ + phosphate in the cytosol. dethiobiotin synthase (EC 6.3.3.3), encoded by 1114967.3.1010.peg.
- S-Adenosyl-L-methionine + Dethiobiotin + Sulfur -> Biotin + 5-Deoxyadenosine + H+ + L-methionine in the cytosol. Biotin synthase (EC 2.8.1.6), encoded by 1114967.3.1472.peg.
- ATP + Biotin + H+ -> Biotinyl-5-AMP + Diphosphate in the cytosol. Biotin-[Acetyl Coenzyme A-Carboxylase] Ligase (EC 6.2.1.11, 6.3.4.10, 6.3.4.11, 6.3.4.15, 6.3.4.9), encoded by WP_002530409.1.
- Biotinyl-5-AMP + Diphosphate -> ATP + Biotin + H+ in the cytosol. biotin-[acetyl-CoA-carboxylase] ligase, irreversible (EC 6.2.1.11, 6.3.4.9, 6.3.4.10, 6.3.4.11, 6.3.4.15), encoded by WP_002530409.1.
- Apocarboxylase (Lys residue) + Biotinyl-5-AMP -> AMP + Holocarboxylase (biotin covalent bound to Lys residue of apoC) + H+ in the cytosol. Holocarboxylase Synthestase (Biotin Protein Ligase), encoded by WP_002530409.1.
- Holocarboxylase (biotin covalent bound to Lys residue of apoC) + ATP + Bicarbonate -> ADP + Carboxybiotin-carboxyl-carrier protein + H+ + phosphate in the cytosol. biotin-carboxyl-carrier-protein:carbon-dioxide ligase (ADP-forming), encoded by (TIA2EST22_RS08510 and unknown gene and TIA2EST22_RS08510 and unknown gene) or WP_002517664.1.

Genes: 1114967.3.1009.peg, WP_002530409.1, TIA2EST22_RS08510, WP_002517664.1, 1114967.3.1472.peg, 1114967.3.1010.peg